Pentose and Glucuronate Interconversions in Mus musculus
Subsystem of RAW264_7 copy (mabouelkheirdepauw/testxml), a genome-scale metabolic model of Mus musculus. It holds 6 reactions and 2 genes.

- L-Gulonate + NAD+ ⇌ 3-Dehydro-L-gulonate + H+ + NADH in the cytoplasm. L-gulonate 3-dehydrogenase (EC 1.1.1.45), no gene assigned.
- 3-Dehydro-L-gulonate + H+ ⇌ CO2 + L-Xylulose in the cytoplasm. Dehydro-L-gulonate decarboxylase (EC 4.1.1.34), no gene assigned.
- H+ + NADPH + L-Xylulose ⇌ NADP+ + Xylitol in the cytoplasm. Xylulose reductase (EC 1.1.1.10), encoded by Dcxr.
- NAD+ + Xylitol ⇌ H+ + NADH + D-Xylulose in the cytoplasm. XYLTD_Dr, no gene assigned.
- ATP + D-Xylulose → ADP + H+ + D-Xylulose 5-phosphate in the cytoplasm. Xylulokinase (EC 2.7.1.17), encoded by Xylb.
- D-Glucuronate + H+ + NADPH ⇌ L-Gulonate + NADP+ in the endoplasmic_reticulum. Gulonate dehydrogenase, endoplasmic reticulum (EC 1.1.1.19, 1.1.1.2), no gene assigned.